A KEGG organism pathway
Organism: Mycolicibacterium sp. HK-90 (Prokaryotes > Bacteria > Actinomycetota > Mycolicibacterium)
Genes are placed on KEGG's reference pathway by orthology. The organism may not use every step.

[Reaction sequence 1]
(1) Sulfate => Adenylyl sulfate. ATP + Sulfate <=> Diphosphate + Adenylyl sulfate (R00529, EC 2.7.7.4). Catalysed by bifunctional enzyme CysN/CysC: cysC (QU592_22315); sulfate adenylyltransferase subunit 2: cysD (QU592_22320).
(2) Adenylyl sulfate => 3'-Phosphoadenylyl sulfate. ATP + Adenylyl sulfate <=> ADP + 3'-Phosphoadenylyl sulfate (R00509, EC 2.7.1.25). Catalysed by bifunctional enzyme CysN/CysC: cysC.
(3) 3'-Phosphoadenylyl sulfate => Sulfite. Thioredoxin + 3'-Phosphoadenylyl sulfate <=> Thioredoxin disulfide + Sulfite + Adenosine 3',5'-bisphosphate (R02021, EC 1.8.4.8). Catalysed by phosphoadenosine phosphosulfate reductase: QU592_20015.
(4) Sulfite => Hydrogen sulfide. Hydrogen sulfide + 3 NADP+ + 3 H2O <=> Sulfite + 3 NADPH + 3 H+ (R00858, EC 1.8.1.2). Catalysed by sulfite reductase (NADPH) flavoprotein alpha-component: QU592_11445, QU592_18470, QU592_19625. Alternatively: Hydrogen sulfide + 6 Oxidized ferredoxin + 3 H2O <=> Sulfite + 6 Reduced ferredoxin + 6 H+ (R00859, EC 1.8.7.1). Catalysed by sulfite reductase (ferredoxin): QU592_20010.

[Further reactions]
- Hydrogen sulfide => L-Cysteine. O-Acetyl-L-serine + Hydrogen sulfide <=> L-Cysteine + Acetate (R00897, EC 2.5.1.47). Catalysed by cysteine synthase: QU592_28340.

The pathway described above: Sulfur cycle - Mycolicibacterium sp. HK-90
KEGG pathway myh01320
Class: Pathway map

[Modules complete in this genome]
- Assimilatory sulfate reduction, sulfate => H2S (M00176)
